Folate Metabolism in an organism or community that the file does not name
Subsystem of ic_1306 (pascalaldo/bigg_models_data), a genome-scale metabolic model of an organism or community that the file does not name. It holds 9 reactions and 10 genes.
The model file names no subsystems; reactions are grouped by the subsystem or pathway that their identifiers have in BiGG, VMH, KEGG or MetaCyc, so a group may be only a fragment of its pathway.

- Glycolaldehyde + H2O + NAD+ => Glycolate + 2 H+ + NADH in the cytosol. Glycolaldehyde dehydrogenase (EC 1.2.1.21), encoded by c1842.
- 5-Formyltetrahydrofolate + H+ => H2O + 5,10-Methenyltetrahydrofolate in the cytosol. Aminomethyltransferase (EC 2.1.2.10), encoded by c3493.
- H2O + 5,10-Methenyltetrahydrofolate <=> 10-Formyltetrahydrofolate + H+ in the cytosol. methenyltetrahydrofolate cyclohydrolase (EC 1.5.1.15, 3.5.4.9), encoded by c0645.
- 10-Formyltetrahydrofolate + H2O => Formate + H+ + 5,6,7,8-Tetrahydrofolate in the cytosol. formyltetrahydrofolate deformylase (EC 3.5.1.10), encoded by c1696.
- ATP + Formate + 5,6,7,8-Tetrahydrofolate => 10-Formyltetrahydrofolate + ADP + Phosphate in the cytosol. formate-tetrahydrofolate ligase (EC 6.3.4.3), no gene assigned.
- Glycine + NAD+ + 5,6,7,8-Tetrahydrofolate => CO2 + 5,10-Methylenetetrahydrofolate + NADH + Ammonium in the cytosol. Glycine Cleavage System (EC 1.4.4.2, 1.8.1.4, 2.1.2.10), encoded by c3484 and c3483 and c3485 and c0145.
- 5,10-Methylenetetrahydrofolate + NADP+ <=> 5,10-Methenyltetrahydrofolate + NADPH in the cytosol. methylenetetrahydrofolate dehydrogenase (NADP) (EC 1.5.1.5), encoded by c0645.
- H2O + 5,10-Methenyltetrahydrofolate => 5-Formyltetrahydrofolate + H+ in the cytosol. Tetrahydrofolate aminomethyltransferase (EC 2.1.2.10), encoded by c3073.
- 2 H+ + 5,10-Methylenetetrahydrofolate + NADH => 5-Methyltetrahydrofolate + NAD+ in the cytosol. 5,10-methylenetetrahydrofolate reductase (NADH) (EC 1.5.1.20), encoded by c4899.

Genes: c3493, c1696, c1842, c3484, c3483, c3485, c0145, c0645, c4899, c3073